S97_minglc_871_04-11-2021 (andreas-wagner-uzh/community-assembly-2022): Tyrosine metabolism
Organism: an organism or community that the file does not name
12 reactions.
The model file names no subsystems; reactions are grouped by the subsystem or pathway that their identifiers have in BiGG, VMH, KEGG or MetaCyc, so a group may be only a fragment of its pathway.

- H2O + O2 + tym → NH3 + H2O2 + 4-Hydroxyphenylacetaldehyde in the cytosol. Tyramine:oxygen oxidoreductase(deaminating)(flavin-containing), no gene assigned.
- H2O + NADP + 4-Hydroxyphenylacetaldehyde ⇌ NADPH + H+ + 4-Hydroxyphenylacetate in the cytosol. 4-Hydroxyphenylacetaldehyde:NADP+ oxidoreductase, no gene assigned.
- H2O + NAD + 34dhpac ⇌ NADH + H+ + Homoprotocatechuate in the cytosol. 3,4-Dihydroxyphenylacetaldehyde:NAD+ oxidoreductase, no gene assigned.
- H2O + O2 + Gentisate aldehyde → H2O2 + Gentisate in the cytosol. rxn01920, no gene assigned.
- H2O + Fumarylacetoacetate → fum + acac in the cytosol. 4-Fumarylacetoacetate fumarylhydrola, no gene assigned.
- O2 + 2 L-Dopa → 2 H2O + 2 Dopaquinone in the cytosol. 1,2-Benzenediol:oxygen oxidoreductase, no gene assigned.
- O2 + L-Tyrosine ⇌ H2O + Dopaquinone in the cytosol. L-Tyrosine,L-dopa:oxygen oxidoreductase, no gene assigned.
- Maleylpyruvate → 3-Fumarylpyruvate in the cytosol. 3-Maleylpyruvate cis-trans-isomerase, no gene assigned.
- H2O + 3-Fumarylpyruvate → Pyruvate + fum in the cytosol. 3-Fumarylpyruvate acylhydrolase, no gene assigned.
- H2O + L-Tyrosine ⇌ NH3 + Pyruvate + Phenol in the cytosol. L-Tyrosine phenol-lyase (deaminating), no gene assigned.
- H2O + NAD + Gentisate aldehyde → NADH + H+ + Gentisate in the cytosol. Gentisate aldehyde:NAD+ oxidoreductase, no gene assigned.
- NADP + HPL ⇌ NADPH + H+ + p-hydroxyphenylpyruvate in the cytosol. 4-Hydroxyphenyllactate:NADP+ oxidoreductase, no gene assigned.